# De Novo Triacylglycerol Biosynthesis TG(18:0/15:0/18:3(9Z,12Z,15Z)) (PW134696)

Organism: Mus musculus
Category: Metabolic
Propagated by homology from PW019156

## Summary
A triglyceride (TG, triacylglycerol, TAG, or triacylglyceride) is an ester derived from glycerol and three fatty acids. Triglycerides are the main constituents of body fat in humans and other animals, as well as vegetable fat. They are also present in the blood to enable the bidirectional transference of adipose fat and blood glucose from the liver, and are a major component of human skin oils. (Wikipedia) De novo biosynthesis of triglycerides is also known as the phosphatidic acid pathway, and it is mainly associated with the liver and adipose tissue. All membrane-localized enzymes are coloured dark green in the image. First, dihydroxyacetone phosphate (or glycerone phosphate) from glycolysis is used by the cytosolic enzyme glycerol-3-phosphate dehydrogenase [NAD(+)] to synthesize sn-glycerol 3-phosphate. Second, the mitochondrial outer membrane enzyme glycerol-3-phosphate acyltransferase esterifies an acyl-group to the sn-1 position of sn-glycerol 3-phosphate to form 1-acyl-sn-glycerol 3-phosphate (lysophosphatidic acid or LPA). The next three steps are localized to the endoplasmic reticulum membrane. The enzyme 1-acyl-sn-glycerol-3-phosphate acyltransferase converts LPA into phosphatidic acid (1,2-diacyl-sn-glycerol 3-phosphate) by esterifying an acyl-group to the sn-2 position of the glycerol backbone. Next, magnesium-dependent phosphatidate phosphatase catalyzes the conversion of phosphatidic acid into diacylglycerol. Last, the enzyme diacylglycerol O-acyltransferase synthesizes triacylglycerol from diacylglycerol and a fatty acyl-CoA.

## Proteins
Glycerol-3-phosphate dehydrogenase [NAD(+)], cytoplasmic (Gpd1, P13707)

## Metabolites
Coenzyme A; DG(18:0/15:0/0:0); Dihydroxyacetone phosphate; Glycerol 3-phosphate; Hydrogen Ion; LysoPA(18:0/0:0); NAD; NADH; PA(18:0/15:0); Pentadecanoyl-CoA; Phosphate; Stearoyl-CoA; TG(18:0/15:0/18:3(9Z,12Z,15Z)); Water; α-Linolenoyl-CoA

## Reactions among these elements
1. Dihydroxyacetone phosphate + NADH => Glycerol 3-phosphate + NAD; enzyme: Glycerol-3-phosphate dehydrogenase [NAD(+)], cytoplasmic (Gpd1)
2. Stearoyl-CoA + Glycerol 3-phosphate => Coenzyme A + LysoPA(18:0/0:0); enzyme: Glycerol-3-phosphate acyltransferase (Gpam), glycerol-3-phosphate acyltransferase
3. LysoPA(18:0/0:0) + Pentadecanoyl-CoA => Coenzyme A + PA(18:0/15:0); enzyme: 1-Acyl-sn-glycerol-3-phosphate acyltransferase
4. PA(18:0/15:0) + Water => DG(18:0/15:0/0:0) + Phosphate; enzyme: Phosphatidate phosphatase
5. DG(18:0/15:0/0:0) + α-Linolenoyl-CoA => TG(18:0/15:0/18:3(9Z,12Z,15Z)) + Coenzyme A; enzyme: Diacylglycerol O-acyltransferase